Achromobacter xylosoxidans GCA_014353695.1 (cristalzucsd/Achromobacter_xylosoxidans): Glycerophospholipid metabolism
Organism: Achromobacter xylosoxidans
157 reactions and 30 genes.
The model file names no subsystems; reactions are grouped by the subsystem or pathway that their identifiers have in BiGG, VMH, KEGG or MetaCyc, so a group may be only a fragment of its pathway.

reaction | equation | compartment | EC | gene rule | PMID
Glycerophosphodiester phosphodiesterase (Glycerophosphocholine) | Sn-Glycero-3-phosphocholine + H2O -> H+ + Glycerol 3-phosphate + Choline | cytoplasm | 3.1.4.46, 3.1.4.2 | G_MBD0868863__46__1 | -
Phosphatidylglycerol synthase (n-C18:0) | Glycerol 3-phosphate + CDP-1,2-dioctadecanoylglycerol -> H+ + CMP + Phosphatidylglycerophosphate (dioctadecanoyl, n-C18:0) | cytoplasm | 2.7.8.5 | G_MBD0869440__46__1 | -
Phosphatidylglycerol phosphate phosphatase (n-C18:0) | H2O + Phosphatidylglycerophosphate (dioctadecanoyl, n-C18:0) -> Phosphate + Phosphatidylglycerol (dioctadecanoyl, n-C18:0) | cytoplasm | 3.1.3.27 | G_MBD0867676__46__1 | -
Glycerol-3-phosphate acyltransferase (C14:1) | Glycerol 3-phosphate + Cis-tetradec-7-enoyl-[acyl-carrier protein] (n-C14:1) -> 1-tetradec-7-enoyl-sn-glycerol 3-phosphate + Acyl carrier protein | cytoplasm | 2.3.1.15 | G_MBD0867119__46__1 | -
1-tetradec-7-enoyl-sn-glycerol 3-phosphate O-acyltransferase (n-C14:1) | Cis-tetradec-7-enoyl-[acyl-carrier protein] (n-C14:1) + 1-tetradec-7-enoyl-sn-glycerol 3-phosphate -> 1,2-ditetradec-7-enoyl-sn-glycerol 3-phosphate + Acyl carrier protein | cytoplasm | 2.3.1.51 | G_MBD0871480__46__1 or G_MBD0869517__46__1 | -
CDP-diacylglycerol synthetase (n-C14:1) | H+ + 1,2-ditetradec-7-enoyl-sn-glycerol 3-phosphate + CTP -> CDP-1,2-ditetradec-7-enoylglycerol + Diphosphate | cytoplasm | 2.7.7.41 | G_MBD0871323__46__1 | -
Phosphatidylglycerol synthase (n-C14:1) | Glycerol 3-phosphate + CDP-1,2-ditetradec-7-enoylglycerol -> Phosphatidylglycerophosphate (ditetradec-7-enoyl, n-C14:1) + H+ + CMP | cytoplasm | - | G_MBD0870511__46__1 | -
Phosphatidylglycerol phosphate phosphatase (n-C14:1) | Phosphatidylglycerophosphate (ditetradec-7-enoyl, n-C14:1) + H2O -> Phosphate + Phosphatidylglycerol (ditetradec-7-enoyl, n-C14:1) | cytoplasm | - | G_MBD0867676__46__1 | -
Phosphatidylserine syntase (n-C14:1) | L-Serine + CDP-1,2-ditetradec-7-enoylglycerol -> H+ + CMP + Phosphatidylserine (ditetradec-7-enoyl, n-C14:1) | cytoplasm | - | G_MBD0866804__46__1 | -
Phosphatidylserine decarboxylase (n-C14:1) | H+ + Phosphatidylserine (ditetradec-7-enoyl, n-C14:1) -> Phosphatidylethanolamine (ditetradec-7-enoyl, n-C14:1) + CO2 | cytoplasm | - | G_MBD0868393__46__1 | -
Glycerol-3-phosphate acyltransferase (C18:1) | Glycerol 3-phosphate + Cis-octadec-11-enoyl-[acyl-carrier protein] (n-C18:1) -> 1-octadec-11-enoyl-sn-glycerol 3-phosphate + Acyl carrier protein | cytoplasm | 2.3.1.15 | G_MBD0867119__46__1 | -
1-octadec-7-enoyl-sn-glycerol 3-phosphate O-acyltransferase (n-C18:1) | 1-octadec-11-enoyl-sn-glycerol 3-phosphate + Cis-octadec-11-enoyl-[acyl-carrier protein] (n-C18:1) -> 1,2-dioctadec-11-enoyl-sn-glycerol 3-phosphate + Acyl carrier protein | cytoplasm | 2.3.1.51 | G_MBD0871480__46__1 or G_MBD0869517__46__1 | -
CDP-diacylglycerol synthetase (n-C18:1) | H+ + 1,2-dioctadec-11-enoyl-sn-glycerol 3-phosphate + CTP -> Diphosphate + CDP-1,2-dioctadec-11-enoylglycerol | cytoplasm | 2.7.7.41 | G_MBD0871323__46__1 | -
Phosphatidylglycerol synthase (n-C18:1) | Glycerol 3-phosphate + CDP-1,2-dioctadec-11-enoylglycerol -> H+ + CMP + Phosphatidylglycerophosphate (dioctadec-11-enoyl, n-C18:1) | cytoplasm | 2.7.8.5 | G_MBD0869440__46__1 | -
Phosphatidylglycerol phosphate phosphatase (n-C18:1) | H2O + Phosphatidylglycerophosphate (dioctadec-11-enoyl, n-C18:1) -> Phosphate + Phosphatidylglycerol (dioctadec-11-enoyl, n-C18:1) | cytoplasm | 3.1.3.27 | G_MBD0867676__46__1 | -
Cyclopropane fatty acid synthase (Phosphatidylglycerol, n-C18:0) | 2 S-Adenosyl-L-methionine + Phosphatidylglycerol (dioctadec-11-enoyl, n-C18:1) -> 2 H+ + 2 S-Adenosyl-L-homocysteine + Cyclopropane phosphatidylglycerol (dioctadec-11,12-cyclo-anoyl, n-C18:0 cyclo) | cytoplasm | 2.1.1.79 | G_MBD0867413__46__1 or G_MBD0872152__46__1 | -
Phosphatidylserine syntase (n-C18:1) | L-Serine + CDP-1,2-dioctadec-11-enoylglycerol -> H+ + Phosphatidylserine (dioctadec-11-enoyl, n-C18:1) + CMP | cytoplasm | 2.7.8.8 | G_MBD0866804__46__1 | -
Phosphatidylserine decarboxylase (n-C18:1) | H+ + Phosphatidylserine (dioctadec-11-enoyl, n-C18:1) -> Phosphatidylethanolamine (dioctadec-11-enoyl, n-C18:1) + CO2 | cytoplasm | 4.1.1.65 | G_MBD0868393__46__1 | -
Cyclopropane fatty acid synthase (Phosphatidylethanolamine, n-C18:0) | 2 S-Adenosyl-L-methionine + Phosphatidylethanolamine (dioctadec-11-enoyl, n-C18:1) -> 2 H+ + 2 S-Adenosyl-L-homocysteine + Cyclopropane phosphatidylethanolamine (dioctadec-11,12-cyclo-anoyl, n-C18:0 cyclo) | cytoplasm | 2.1.1.79 | G_MBD0867413__46__1 or G_MBD0872152__46__1 | -
Glycerol-3-phosphate acyltransferase (C14:0) | Glycerol 3-phosphate + Myristoyl-ACP (n-C14:0ACP) -> 1-tetradecanoyl-sn-glycerol 3-phosphate + Acyl carrier protein | cytoplasm | 2.3.1.15 | G_MBD0867115__46__1 | -
1-tetradecanoyl-sn-glycerol 3-phosphate O-acyltransferase (n-C14:0) | 1-tetradecanoyl-sn-glycerol 3-phosphate + Myristoyl-ACP (n-C14:0ACP) -> 1,2-ditetradecanoyl-sn-glycerol 3-phosphate + Acyl carrier protein | cytoplasm | 2.3.1.51 | G_MBD0871480__46__1 or G_MBD0869517__46__1 | -
CDP-diacylglycerol synthetase (n-C14:0) | H+ + CTP + 1,2-ditetradecanoyl-sn-glycerol 3-phosphate -> CDP-1,2-ditetradecanoylglycerol + Diphosphate | cytoplasm | 2.7.7.41 | G_MBD0871323__46__1 | -
Phosphatidylglycerol synthase (n-C14:0) | Glycerol 3-phosphate + CDP-1,2-ditetradecanoylglycerol -> H+ + Phosphatidylglycerophosphate (ditetradecanoyl, n-C14:0) + CMP | cytoplasm | - | G_MBD0869440__46__1 | -
Phosphatidylglycerol phosphate phosphatase (n-C14:0) | Phosphatidylglycerophosphate (ditetradecanoyl, n-C14:0) + H2O -> Phosphate + Phosphatidylglycerol (ditetradecanoyl, n-C14:0) | cytoplasm | - | G_MBD0867676__46__1 | -
Glycerol-3-phosphate acyltransferase (C16:0) | Glycerol 3-phosphate + Palmitoyl-ACP (n-C16:0ACP) -> 1-hexadecanoyl-sn-glycerol 3-phosphate + Acyl carrier protein | cytoplasm | 2.3.1.15 | G_MBD0867119__46__1 | -
1-hexadecanoyl-sn-glycerol 3-phosphate O-acyltransferase (n-C16:0) | 1-hexadecanoyl-sn-glycerol 3-phosphate + Palmitoyl-ACP (n-C16:0ACP) -> 1,2-dihexadecanoyl-sn-glycerol 3-phosphate + Acyl carrier protein | cytoplasm | 2.3.1.51 | G_MBD0871480__46__1 or G_MBD0869517__46__1 | -
CDP-diacylglycerol synthetase (n-C16:0) | 1,2-dihexadecanoyl-sn-glycerol 3-phosphate + H+ + CTP -> Diphosphate + CDP-1,2-dihexadecanoylglycerol | cytoplasm | 2.7.7.41 | G_MBD0871323__46__1 | -
Phosphatidylglycerol synthase (n-C16:0) | Glycerol 3-phosphate + CDP-1,2-dihexadecanoylglycerol -> H+ + Phosphatidylglycerophosphate (dihexadecanoyl, n-C16:0) + CMP | cytoplasm | 2.7.8.5 | G_MBD0869440__46__1 | -
Phosphatidylglycerol phosphate phosphatase (n-C16:0) | Phosphatidylglycerophosphate (dihexadecanoyl, n-C16:0) + H2O -> Phosphate + Phosphatidylglycerol (dihexadecanoyl, n-C16:0) | cytoplasm | 3.1.3.27 | G_MBD0867676__46__1 | -
Phosphatidylserine syntase (n-C16:0) | L-Serine + CDP-1,2-dihexadecanoylglycerol -> H+ + Phosphatidylserine (dihexadecanoyl, n-C16:0) + CMP | cytoplasm | 2.7.8.8 | G_MBD0866804__46__1 | -
Phosphatidylserine decarboxylase (n-C16:0) | H+ + Phosphatidylserine (dihexadecanoyl, n-C16:0) -> Phosphatidylethanolamine (dihexadecanoyl, n-C16:0) + CO2 | cytoplasm | 4.1.1.65 | G_MBD0868393__46__1 | -
Glycerol-3-phosphate acyltransferase (C16:1) | Glycerol 3-phosphate + Cis-hexadec-9-enoyl-[acyl-carrier protein] (n-C16:1) -> 1-hexadec-9-enoyl-sn-glycerol 3-phosphate + Acyl carrier protein | cytoplasm | 2.3.1.15 | G_MBD0867119__46__1 | -
1-hexadec-7-enoyl-sn-glycerol 3-phosphate O-acyltransferase (n-C16:1) | Cis-hexadec-9-enoyl-[acyl-carrier protein] (n-C16:1) + 1-hexadec-9-enoyl-sn-glycerol 3-phosphate -> 1,2-dihexadec-9-enoyl-sn-glycerol 3-phosphate + Acyl carrier protein | cytoplasm | 2.3.1.51 | G_MBD0871480__46__1 or G_MBD0869517__46__1 | -
CDP-diacylglycerol synthetase (n-C16:1) | H+ + CTP + 1,2-dihexadec-9-enoyl-sn-glycerol 3-phosphate -> CDP-1,2-dihexadec-9-enoylglycerol + Diphosphate | cytoplasm | 2.7.7.41 | G_MBD0871323__46__1 | -
Phosphatidylserine syntase (n-C16:1) | CDP-1,2-dihexadec-9-enoylglycerol + L-Serine -> H+ + Phosphatidylserine (dihexadec-9-enoyl, n-C16:1) + CMP | cytoplasm | 2.7.8.8 | G_MBD0866804__46__1 | -
Phosphatidylserine decarboxylase (n-C16:1) | H+ + Phosphatidylserine (dihexadec-9-enoyl, n-C16:1) -> Phosphatidylethanolamine (dihexadec-9enoyl, n-C16:1) + CO2 | cytoplasm | 4.1.1.65 | G_MBD0868393__46__1 | -
Cyclopropane fatty acid synthase (Phosphatidylethanolamine, n-C16:0) | 2 S-Adenosyl-L-methionine + Phosphatidylethanolamine (dihexadec-9enoyl, n-C16:1) -> 2 H+ + Cyclopropane phosphatidylethanolamine (dihexadec-9,10-cyclo-anoyl, n-C16:0 cyclo) + 2 S-Adenosyl-L-homocysteine | cytoplasm | 2.1.1.79 | G_MBD0867413__46__1 or G_MBD0872152__46__1 | -
Phosphatidylglycerol synthase (n-C16:1) | CDP-1,2-dihexadec-9-enoylglycerol + Glycerol 3-phosphate -> H+ + Phosphatidylglycerophosphate (dihexadec-9-enoyl, n-C16:1) + CMP | cytoplasm | 2.7.8.5 | G_MBD0869440__46__1 | -
Phosphatidylglycerol phosphate phosphatase (n-C16:1) | Phosphatidylglycerophosphate (dihexadec-9-enoyl, n-C16:1) + H2O -> Phosphatidylglycerol (dihexadec-9-enoyl, n-C16:1) + Phosphate | cytoplasm | 3.1.3.27 | G_MBD0867676__46__1 | -
Cyclopropane fatty acid synthase (Phosphatidylglycerol, n-C16:0) | Phosphatidylglycerol (dihexadec-9-enoyl, n-C16:1) + 2 S-Adenosyl-L-methionine -> 2 H+ + 2 S-Adenosyl-L-homocysteine + Cyclopropane phosphatidylglycerol (dihexadec-9,10-cyclo-anoyl, n-C16:0 cyclo) | cytoplasm | 2.1.1.79 | G_MBD0867413__46__1 or G_MBD0872152__46__1 | -
Glycerol-3-phosphate acyltransferase (C12:0) | Glycerol 3-phosphate + Dodecanoyl-ACP (n-C12:0ACP) -> 1-dodecanoyl-sn-glycerol 3-phosphate + Acyl carrier protein | cytoplasm | 2.3.1.15 | G_MBD0867119__46__1 | -
1-tetradecanoyl-sn-glycerol 3-phosphate O-acyltransferase (n-C12:0) | Dodecanoyl-ACP (n-C12:0ACP) + 1-dodecanoyl-sn-glycerol 3-phosphate -> 1,2-didodecanoyl-sn-glycerol 3-phosphate + Acyl carrier protein | cytoplasm | 2.3.1.51 | G_MBD0871480__46__1 or G_MBD0869517__46__1 | -
CDP-diacylglycerol synthetase (n-C12:0) | H+ + CTP + 1,2-didodecanoyl-sn-glycerol 3-phosphate -> CDP-1,2-didodecanoylglycerol + Diphosphate | cytoplasm | 2.7.7.41 | G_MBD0871323__46__1 | -
Phosphatidylglycerol synthase (n-C12:0) | CDP-1,2-didodecanoylglycerol + Glycerol 3-phosphate -> H+ + CMP + Phosphatidylglycerophosphate (didodecanoyl, n-C12:0) | cytoplasm | 2.7.8.5 | G_MBD0869440__46__1 | -
Phosphatidylglycerol phosphate phosphatase (n-C14:0) | H2O + Phosphatidylglycerophosphate (didodecanoyl, n-C12:0) -> Phosphate + Phosphatidylglycerol (didodecanoyl, n-C12:0) | cytoplasm | 3.1.3.27 | G_MBD0867676__46__1 | -
Phosphatidylserine syntase (n-C12:0) | CDP-1,2-didodecanoylglycerol + L-Serine -> H+ + Phosphatidylserine (didodecanoyl, n-C12:0) + CMP | cytoplasm | 2.7.8.8 | G_MBD0866804__46__1 | -
Phosphatidylserine decarboxylase (n-C12:0) | H+ + Phosphatidylserine (didodecanoyl, n-C12:0) -> Phosphatidylethanolamine (didodecanoyl, n-C12:0) + CO2 | cytoplasm | 4.1.1.65 | G_MBD0868393__46__1 | -
Acyl-phosphate:glycerol-3-phosphate acyltransferase (C12:0) | Glycerol 3-phosphate + Dodecanoly-phosphate (n-C12:0) -> H+ + Phosphate + 1-dodecanoyl-sn-glycerol 3-phosphate | cytoplasm | - | G_MBD0868876__46__1 | -
Acyl-phosphate:glycerol-3-phosphate acyltransferase (C18:0) | Glycerol 3-phosphate + Octadecanoyl-phosphate (n-C18:0) -> H+ + Phosphate + 1-octadecanoyl-sn-glycerol 3-phosphate | cytoplasm | - | G_MBD0868876__46__1 | -
1-octadecanoyl-sn-glycerol 3-phosphate O-acyltransferase (n-C18:0) | Octadecanoyl-ACP (n-C18:0ACP) + 1-octadecanoyl-sn-glycerol 3-phosphate -> 1,2-dioctadecanoyl-sn-glycerol 3-phosphate + Acyl carrier protein | cytoplasm | 2.3.1.51 | G_MBD0871480__46__1 or G_MBD0869517__46__1 | -
CDP-diacylglycerol synthetase (n-C18:0) | H+ + CTP + 1,2-dioctadecanoyl-sn-glycerol 3-phosphate -> CDP-1,2-dioctadecanoylglycerol + Diphosphate | cytoplasm | 2.7.7.41 | G_MBD0871323__46__1 | -
Phosphatidylserine syntase (n-C18:0) | L-Serine + CDP-1,2-dioctadecanoylglycerol -> H+ + Phosphatidylserine (dioctadecanoyl, n-C18:0) + CMP | cytoplasm | 2.7.8.8 | G_MBD0866804__46__1 | -
Phosphatidylserine decarboxylase (n-C18:0) | H+ + Phosphatidylserine (dioctadecanoyl, n-C18:0) -> Phosphatidylethanolamine (dioctadecanoyl, n-C18:0) + CO2 | cytoplasm | 4.1.1.65 | G_MBD0868393__46__1 | -
Acyl-phosphate:glycerol-3-phosphate acyltransferase (C16:1) | Glycerol 3-phosphate + Hexadecanoyl-phosphate (n-C16:1) -> H+ + Phosphate + 1-hexadec-9-enoyl-sn-glycerol 3-phosphate | cytoplasm | - | G_MBD0868876__46__1 | -
Acyl-phosphate:glycerol-3-phosphate acyltransferase (C16:0) | Glycerol 3-phosphate + Hexadecanoyl-phosphate (n-C16:0) -> H+ + 1-hexadecanoyl-sn-glycerol 3-phosphate + Phosphate | cytoplasm | - | G_MBD0868876__46__1 | -
Acyl-phosphate:glycerol-3-phosphate acyltransferase (C18:1) | Glycerol 3-phosphate + Octadecanoyl-phosphate (n-C18:1) -> 1-octadec-11-enoyl-sn-glycerol 3-phosphate + H+ + Phosphate | cytoplasm | - | G_MBD0868876__46__1 | -
Acyl-phosphate:glycerol-3-phosphate acyltransferase (C14:1) | Glycerol 3-phosphate + Tetradecanoyl-phosphate (n-C14:1) -> H+ + Phosphate + 1-tetradec-7-enoyl-sn-glycerol 3-phosphate | cytoplasm | - | G_MBD0868876__46__1 | -
Acyl-phosphate:glycerol-3-phosphate acyltransferase (C14:0) | Glycerol 3-phosphate + Tetradecanoyl-phosphate (n-C14:0) -> H+ + Phosphate + 1-tetradecanoyl-sn-glycerol 3-phosphate | cytoplasm | - | G_MBD0868876__46__1 | -
Glycerol-3-phosphate acyltransferase (C18:0) | Glycerol 3-phosphate + Octadecanoyl-ACP (n-C18:0ACP) -> 1-octadecanoyl-sn-glycerol 3-phosphate + Acyl carrier protein | cytoplasm | 2.3.1.15 | G_MBD0868876__46__1 | -
Glycerophosphodiester phosphodiesterase (Glycerophosphoinositol) | H2O + Sn-Glycero-3-phospho-1-inositol -> H+ + Glycerol 3-phosphate + Myo-Inositol | cytoplasm | 3.1.4.44 | G_MBD0868863__46__1 | -
Glycerophosphodiester phosphodiesterase (Glycerophosphocholine) | H2O + Sn-Glycero-3-phosphocholine -> H+ + Choline + Glycerol 3-phosphate | periplasm | 3.1.4.46, 3.1.4.2 | G_MBD0868863__46__1 | -
Glycerophosphodiester phosphodiesterase (Glycerophosphoserine) | H2O + Glycerophosphoserine -> H+ + L-Serine + Glycerol 3-phosphate | periplasm | 3.1.4.46 | G_MBD0868863__46__1 | -
Glycerophosphodiester phosphodiesterase (Glycerophosphoglycerol) | Glycerophosphoglycerol + H2O -> H+ + Glycerol 3-phosphate + Glycerol | cytoplasm | 3.1.4.46 | G_MBD0868863__46__1 | -
Lysophospholipase L2 (2-acylglycerophosphoethanolamine, n-C18:0) | H2O + 2-Acyl-sn-glycero-3-phosphoethanolamine (n-C18:0) -> H+ + Octadecanoate (n-C18:0) + Sn-Glycero-3-phosphoethanolamine | cytoplasm | 3.1.1.5 | G_MBD0871196__46__1 | -
Glycerophosphodiester phosphodiesterase (Glycerophosphoethanolamine) | Sn-Glycero-3-phosphoethanolamine + H2O -> H+ + Glycerol 3-phosphate + Ethanolamine | cytoplasm | 3.1.4.46, 3.1.4.2 | G_MBD0868863__46__1 | -
2-acyl-glycerophospho-glycerol acyltransferase (n-C18:0) | Octadecanoate (n-C18:0) + 2-Acyl-sn-glycero-3-phosphoglycerol (n-C18:0) + ATP -> Diphosphate + Phosphatidylglycerol (dioctadecanoyl, n-C18:0) + AMP | cytoplasm | - | G_MBD0872831__46__1 | -
2-acyl-glycerophospho-ethanolamine acyltransferase (n-C18:0) | Octadecanoate (n-C18:0) + ATP + 2-Acyl-sn-glycero-3-phosphoethanolamine (n-C18:0) -> Diphosphate + Phosphatidylethanolamine (dioctadecanoyl, n-C18:0) + AMP | cytoplasm | 2.3.1.40 | G_MBD0869864__46__1 or G_MBD0871634__46__1 or G_MBD0869468__46__1 or G_MBD0870828__46__1 or G_MBD0869954__46__1 or G_MBD0872831__46__1 | -
Phosphatidylglycerol phosphate phosphatase (periplasm, n-C14:0) | H2O + Phosphatidylglycerophosphate (ditetradecanoyl, n-C14:0) -> Phosphatidylglycerol (ditetradecanoyl, n-C14:0) + Phosphate | periplasm | - | G_MBD0867676__46__1 | -
Cardiolipin synthase (periplasmic, n-C14:0) | 2 Phosphatidylglycerol (ditetradecanoyl, n-C14:0) <-> Cardiolipin (tetratetradecanoyl, n-C14:0) + Glycerol | periplasm | - | G_MBD0870513__46__1 or G_MBD0868789__46__1 | -
Cardiolipin synthase (periplasmic, n-C18:1) | 2 Phosphatidylglycerol (dioctadec-11-enoyl, n-C18:1) <-> Glycerol + Cardiolipin (tetraoctadec-11-enoyl, n-C18:1) | periplasm | - | G_MBD0868789__46__1 | -
Cardiolipin synthase (periplasmic, n-C14:1) | 2 Phosphatidylglycerol (ditetradec-7-enoyl, n-C14:1) <-> Cardiolipin (tetratetradec-7-enoyl, n-C14:1) + Glycerol | periplasm | - | G_MBD0870513__46__1 or G_MBD0868789__46__1 | -
Cardiolipin synthase (periplasmic, n-C16:1) | 2 Phosphatidylglycerol (dihexadec-9-enoyl, n-C16:1) <-> Glycerol + Cardiolipin (tetrahexadec-9-enoyl, n-C16:1) | periplasm | - | - | -
Cardiolipin hydrolase (periplasm, n-C16:1) | H2O + Cardiolipin (tetrahexadec-9-enoyl, n-C16:1) -> H+ + 1,2-dihexadec-9-enoyl-sn-glycerol 3-phosphate + Phosphatidylglycerol (dihexadec-9-enoyl, n-C16:1) | periplasm | - | - | -
Cardiolipin synthase (periplasmic, n-C16:0) | 2 Phosphatidylglycerol (dihexadecanoyl, n-C16:0) <-> Glycerol + Cardiolipin (tetrahexadecanoyl, n-C16:0) | periplasm | - | - | -
Phosphatidylglycerol phosphate phosphatase (periplasm, n-C14:1) | H2O + Phosphatidylglycerophosphate (ditetradec-7-enoyl, n-C14:1) -> Phosphatidylglycerol (ditetradec-7-enoyl, n-C14:1) + Phosphate | periplasm | - | G_MBD0867676__46__1 | -
Phospholipase A2 (phosphatidylglycerol, n-C14:1) (periplasm) | H2O + Phosphatidylglycerol (ditetradec-7-enoyl, n-C14:1) -> H+ + Tetradecenoate (n-C14:1) + 1-Acyl-sn-glycero-3-phosphoglycerol (n-C14:1) | periplasm | - | G_MBD0872066__46__1 | -
Lysophospholipase L1 (2-acylglycerophosphoglycerol, n-C14:1) (periplasm) | H2O + 1-Acyl-sn-glycero-3-phosphoglycerol (n-C14:1) -> H+ + Tetradecenoate (n-C14:1) + Glycerophosphoglycerol | periplasm | - | G_MBD0868860__46__1 | -
Glycerophosphodiester phosphodiesterase (Glycerophosphoglycerol) | H2O + Glycerophosphoglycerol -> H+ + Glycerol + Glycerol 3-phosphate | periplasm | 3.1.4.46 | G_MBD0868863__46__1 | -
Phosphatidylglycerol phosphate phosphatase (periplasm, n-C16:0) | H2O + Phosphatidylglycerophosphate (dihexadecanoyl, n-C16:0) -> Phosphatidylglycerol (dihexadecanoyl, n-C16:0) + Phosphate | periplasm | 3.1.3.27 | G_MBD0867676__46__1 | -
Phosphatidylglycerol phosphate phosphatase (periplasm, n-C18:0) | H2O + Phosphatidylglycerophosphate (dioctadecanoyl, n-C18:0) -> Phosphatidylglycerol (dioctadecanoyl, n-C18:0) + Phosphate | periplasm | 3.1.3.27 | G_MBD0867676__46__1 | -
Lysophospholipase L2 (2-acylglycerophosphotidate, n-C14:1) | 2-tetradec-7-enoyl-sn-glycerol 3-phosphate + H2O -> 2 H+ + Glycerol 3-phosphate + Tetradecenoate (n-C14:1) | cytoplasm | 3.1.1.5 | G_MBD0871196__46__1 | -
2-acyl-glycerophospho-ethanolamine acyltransferase (n-C14:1) | ATP + Tetradecenoate (n-C14:1) + 2-Acyl-sn-glycero-3-phosphoethanolamine (n-C14:1) -> Phosphatidylethanolamine (ditetradec-7-enoyl, n-C14:1) + Diphosphate + AMP | cytoplasm | - | G_MBD0872831__46__1 | -
2-acyl-glycerophospho-glycerol acyltransferase (n-C14:1) | ATP + 2-Acyl-sn-glycero-3-phosphoglycerol (n-C14:1) + Tetradecenoate (n-C14:1) -> Diphosphate + Phosphatidylglycerol (ditetradec-7-enoyl, n-C14:1) + AMP | cytoplasm | - | G_MBD0869864__46__1 or G_MBD0871634__46__1 or G_MBD0869468__46__1 or G_MBD0870828__46__1 or G_MBD0869954__46__1 or G_MBD0872831__46__1 | -
Glycerophosphodiester phosphodiesterase (Glycerophosphoserine) | Glycerophosphoserine + H2O -> H+ + Glycerol 3-phosphate + L-Serine | cytoplasm | 3.1.4.46 | G_MBD0868863__46__1 | -
Phosphatidylserine decarboxylase (n-C14:0) | H+ + Phosphatidylserine (ditetradecanoyl, n-C14:0) -> Phosphatidylethanolamine (ditetradecanoyl, n-C14:0) + CO2 | cytoplasm | - | G_MBD0868393__46__1 | -
Lysophospholipase L1 (2-acylglycerophosphotidate, n-C14:1) (periplasm) | H2O + 1-tetradec-7-enoyl-sn-glycerol 3-phosphate -> H+ + Tetradecenoate (n-C14:1) + Glycerol 3-phosphate | periplasm | 3.1.1.5 | G_MBD0871196__46__1 | -
Lysophospholipase L1 (2-acylglycerophosphotidate, n-C18:0) (periplasm) | 1-octadecanoyl-sn-glycerol 3-phosphate + H2O -> H+ + Octadecanoate (n-C18:0) + Glycerol 3-phosphate | periplasm | 3.1.1.5 | G_MBD0871196__46__1 | -
Phosphatidylglycerol phosphate phosphatase (periplasm, n-C14:0) | H2O + Phosphatidylglycerophosphate (didodecanoyl, n-C12:0) -> Phosphatidylglycerol (didodecanoyl, n-C12:0) + Phosphate | periplasm | 3.1.3.27 | G_MBD0867676__46__1 | -
Phosphatidylglycerol phosphate phosphatase (periplasm, n-C18:1) | H2O + Phosphatidylglycerophosphate (dioctadec-11-enoyl, n-C18:1) -> Phosphatidylglycerol (dioctadec-11-enoyl, n-C18:1) + Phosphate | periplasm | 3.1.3.27 | G_MBD0867676__46__1 | -
Lysophospholipase L2 (2-acylglycerophosphoethanolamine, n-C16:0) | 2-Acyl-sn-glycero-3-phosphoethanolamine (n-C16:0) + H2O -> H+ + Sn-Glycero-3-phosphoethanolamine + Hexadecanoate (n-C16:0) | cytoplasm | 3.1.1.5 | G_MBD0871196__46__1 | -
2-acyl-glycerophospho-ethanolamine acyltransferase (n-C16:0) | ATP + 2-Acyl-sn-glycero-3-phosphoethanolamine (n-C16:0) + Hexadecanoate (n-C16:0) -> Diphosphate + Phosphatidylethanolamine (dihexadecanoyl, n-C16:0) + AMP | cytoplasm | 2.3.1.40 | G_MBD0869864__46__1 or G_MBD0871634__46__1 or G_MBD0869468__46__1 or G_MBD0870828__46__1 or G_MBD0869954__46__1 or G_MBD0872831__46__1 | -
2-acyl-glycerophospho-glycerol acyltransferase (n-C16:0) | ATP + 2-Acyl-sn-glycero-3-phosphoglycerol (n-C16:0) + Hexadecanoate (n-C16:0) -> Diphosphate + Phosphatidylglycerol (dihexadecanoyl, n-C16:0) + AMP | cytoplasm | - | G_MBD0872831__46__1 | -
Diacylglycerol kinase (n-C14:0) | ATP + 1,2-Diacyl-sn-glycerol (ditetradecanoyl, n-C14:0) -> H+ + ADP + 1,2-ditetradecanoyl-sn-glycerol 3-phosphate | cytoplasm | - | G_MBD0867672__46__1 | -
Diacylglycerol kinase (n-C16:0) | ATP + 1,2-Diacyl-sn-glycerol (dihexadecanoyl, n-C16:0) -> 1,2-dihexadecanoyl-sn-glycerol 3-phosphate + H+ + ADP | cytoplasm | 2.7.1.107 | G_MBD0867672__46__1 | -
Diacylglycerol kinase (n-C14:1) | ATP + 1,2-Diacyl-sn-glycerol (ditetradec-7-enoyl, n-C14:1) -> H+ + 1,2-ditetradec-7-enoyl-sn-glycerol 3-phosphate + ADP | cytoplasm | - | G_MBD0867672__46__1 | -
Diacylglycerol kinase (n-C16:1) | ATP + 1,2-Diacyl-sn-glycerol (dihexadec-9-enoyl, n-C16:1) -> H+ + ADP + 1,2-dihexadec-9-enoyl-sn-glycerol 3-phosphate | cytoplasm | - | G_MBD0867672__46__1 | -
Phosphatidylglycerol phosphate phosphatase (periplasm, n-C16:1) | H2O + Phosphatidylglycerophosphate (dihexadec-9-enoyl, n-C16:1) -> Phosphatidylglycerol (dihexadec-9-enoyl, n-C16:1) + Phosphate | periplasm | 3.1.3.27 | G_MBD0867676__46__1 | -
Diacylglycerol kinase (n-C18:0) | ATP + 1,2-Diacyl-sn-glycerol (dioctadecanoyl, n-C18:0) -> H+ + ADP + 1,2-dioctadecanoyl-sn-glycerol 3-phosphate | cytoplasm | - | G_MBD0867672__46__1 | -
Diacylglycerol kinase (n-C18:1) | ATP + 1,2-Diacyl-sn-glycerol (dioctadec-11-enoyl, n-C18:1) -> H+ + 1,2-dioctadec-11-enoyl-sn-glycerol 3-phosphate + ADP | cytoplasm | - | G_MBD0867672__46__1 | -
Lysophospholipase L1 (2-acylglycerophosphotidate, n-C12:0) (periplasm) | 1-dodecanoyl-sn-glycerol 3-phosphate + H2O -> H+ + Dodecanoate (n-C12:0) + Glycerol 3-phosphate | periplasm | 3.1.1.5 | G_MBD0871196__46__1 | -
Lysophospholipase L1 (2-acylglycerophosphotidate, n-C14:0) (periplasm) | H2O + 1-tetradecanoyl-sn-glycerol 3-phosphate -> H+ + Tetradecanoate (n-C14:0) + Glycerol 3-phosphate | periplasm | 3.1.1.5 | G_MBD0871196__46__1 | -
Lysophospholipase L2 (2-acylglycerophosphotidate, n-C12:0) | 2-dodecanoyl-sn-glycerol 3-phosphate + H2O -> 2 H+ + Glycerol 3-phosphate + Dodecanoate (n-C12:0) | cytoplasm | 3.1.1.5 | G_MBD0871196__46__1 | -
2-acyl-glycerophospho-ethanolamine acyltransferase (n-C12:0) | 2-Acyl-sn-glycero-3-phosphoethanolamine (n-C12:0) + ATP + Dodecanoate (n-C12:0) -> Phosphatidylethanolamine (didodecanoyl, n-C12:0) + Diphosphate + AMP | cytoplasm | - | G_MBD0869864__46__1 or G_MBD0871634__46__1 or G_MBD0869468__46__1 or G_MBD0870828__46__1 or G_MBD0869954__46__1 or G_MBD0872831__46__1 | -
2-acyl-glycerophospho-glycerol acyltransferase (n-C12:0) | 2-Acyl-sn-glycero-3-phosphoglycerol (n-C12:0) + ATP + Dodecanoate (n-C12:0) -> Phosphatidylglycerol (didodecanoyl, n-C12:0) + Diphosphate + AMP | cytoplasm | - | G_MBD0869864__46__1 or G_MBD0871634__46__1 or G_MBD0869468__46__1 or G_MBD0870828__46__1 or G_MBD0869954__46__1 or G_MBD0872831__46__1 | -
Lysophospholipase L1 (2-acylglycerophosphotidate, n-C16:1) (periplasm) | H2O + 1-hexadec-9-enoyl-sn-glycerol 3-phosphate -> H+ + Glycerol 3-phosphate + Hexadecenoate (n-C16:1) | periplasm | - | G_MBD0871196__46__1 | -
Lysophospholipase L1 (2-acylglycerophosphotidate, n-C16:0) (periplasm) | H2O + 1-hexadecanoyl-sn-glycerol 3-phosphate -> Hexadecanoate (n-C16:0) + H+ + Glycerol 3-phosphate | periplasm | 3.1.1.5 | G_MBD0871196__46__1 | -
Lysophospholipase L2 (2-acylglycerophosphotidate, n-C14:0) | 2-tetradecanoyl-sn-glycerol 3-phosphate + H2O -> 2 H+ + Glycerol 3-phosphate + Tetradecanoate (n-C14:0) | cytoplasm | 3.1.1.5 | G_MBD0871196__46__1 | -
2-acyl-glycerophospho-ethanolamine acyltransferase (n-C14:0) | 2-Acyl-sn-glycero-3-phosphoethanolamine (n-C14:0) + ATP + Tetradecanoate (n-C14:0) -> Diphosphate + Phosphatidylethanolamine (ditetradecanoyl, n-C14:0) + AMP | cytoplasm | - | G_MBD0869864__46__1 or G_MBD0871634__46__1 or G_MBD0869468__46__1 or G_MBD0870828__46__1 or G_MBD0869954__46__1 or G_MBD0872831__46__1 | -
2-acyl-glycerophospho-glycerol acyltransferase (n-C14:0) | ATP + Tetradecanoate (n-C14:0) + 2-Acyl-sn-glycero-3-phosphoglycerol (n-C14:0) -> Diphosphate + AMP + Phosphatidylglycerol (ditetradecanoyl, n-C14:0) | cytoplasm | - | G_MBD0869864__46__1 or G_MBD0871634__46__1 or G_MBD0869468__46__1 or G_MBD0870828__46__1 or G_MBD0869954__46__1 or G_MBD0872831__46__1 | -
Lysophospholipase L2 (2-acylglycerophosphotidate, n-C16:0) | 2-hexadecanoyl-sn-glycerol 3-phosphate + H2O -> 2 H+ + Glycerol 3-phosphate + Hexadecanoate (n-C16:0) | cytoplasm | 3.1.1.5 | G_MBD0871196__46__1 | -
Lysophospholipase L2 (2-acylglycerophosphotidate, n-C16:1) | H2O + 2-hexadec-9-enoyl-sn-glycerol 3-phosphate -> 2 H+ + Hexadecenoate (n-C16:1) + Glycerol 3-phosphate | cytoplasm | - | G_MBD0871196__46__1 | -
2-acyl-glycerophospho-ethanolamine acyltransferase (n-C16:1) | Hexadecenoate (n-C16:1) + ATP + 2-Acyl-sn-glycero-3-phosphoethanolamine (n-C16:1) -> Diphosphate + Phosphatidylethanolamine (dihexadec-9enoyl, n-C16:1) + AMP | cytoplasm | - | G_MBD0872831__46__1 | -
2-acyl-glycerophospho-glycerol acyltransferase (n-C16:1) | Hexadecenoate (n-C16:1) + ATP + 2-Acyl-sn-glycero-3-phosphoglycerol (n-C16:1) -> Phosphatidylglycerol (dihexadec-9-enoyl, n-C16:1) + Diphosphate + AMP | cytoplasm | - | G_MBD0869864__46__1 or G_MBD0871634__46__1 or G_MBD0869468__46__1 or G_MBD0870828__46__1 or G_MBD0869954__46__1 or G_MBD0872831__46__1 | -
Lysophospholipase L2 (2-acylglycerophosphotidate, n-C18:0) | 2-octadecanoyl-sn-glycerol 3-phosphate + H2O -> 2 H+ + Glycerol 3-phosphate + Octadecanoate (n-C18:0) | cytoplasm | 3.1.1.5 | G_MBD0871196__46__1 | -
Acyl-(acyl carrier protein):phosphate acyltransferase (C14:0) | H+ + Phosphate + Myristoyl-ACP (n-C14:0ACP) -> Tetradecanoyl-phosphate (n-C14:0) + Acyl carrier protein | cytoplasm | - | G_MBD0867119__46__1 and G_MBD0867115__46__1 | -
Acylphosphatase (C14:0) | Tetradecanoyl-phosphate (n-C14:0) + H2O -> 2 H+ + Phosphate + Tetradecanoate (n-C14:0) | cytoplasm | - | G_MBD0869756__46__1 | -
Acyl-(acyl carrier protein):phosphate acyltransferase (C14:1) | H+ + Cis-tetradec-7-enoyl-[acyl-carrier protein] (n-C14:1) + Phosphate -> Tetradecanoyl-phosphate (n-C14:1) + Acyl carrier protein | cytoplasm | - | G_MBD0867119__46__1 and G_MBD0867115__46__1 | -
Acylphosphatase (C14:1) | Tetradecanoyl-phosphate (n-C14:1) + H2O -> 2 H+ + Phosphate + Tetradecenoate (n-C14:1) | cytoplasm | - | G_MBD0869756__46__1 | -
Acyl-(acyl carrier protein):phosphate acyltransferase (C16:1) | H+ + Cis-hexadec-9-enoyl-[acyl-carrier protein] (n-C16:1) + Phosphate -> Hexadecanoyl-phosphate (n-C16:1) + Acyl carrier protein | cytoplasm | - | G_MBD0867115__46__1 | -
Acylphosphatase (C16:1) | Hexadecanoyl-phosphate (n-C16:1) + H2O -> 2 H+ + Hexadecenoate (n-C16:1) + Phosphate | cytoplasm | - | G_MBD0869756__46__1 | -
Acyl-(acyl carrier protein):phosphate acyltransferase (C18:0) | H+ + Phosphate + Octadecanoyl-ACP (n-C18:0ACP) -> Octadecanoyl-phosphate (n-C18:0) + Acyl carrier protein | cytoplasm | - | G_MBD0867115__46__1 | -
Acylphosphatase (C18:0) | H2O + Octadecanoyl-phosphate (n-C18:0) -> 2 H+ + Octadecanoate (n-C18:0) + Phosphate | cytoplasm | - | G_MBD0869756__46__1 | -
Acyl-(acyl carrier protein):phosphate acyltransferase (C12:0) | H+ + Phosphate + Dodecanoyl-ACP (n-C12:0ACP) -> Dodecanoly-phosphate (n-C12:0) + Acyl carrier protein | cytoplasm | - | G_MBD0867115__46__1 and G_MBD0867119__46__1 | -
Acylphosphatase (C12:0) | Dodecanoly-phosphate (n-C12:0) + H2O -> 2 H+ + Phosphate + Dodecanoate (n-C12:0) | cytoplasm | - | G_MBD0869756__46__1 | -
Acyl-(acyl carrier protein):phosphate acyltransferase (C16:0) | H+ + Phosphate + Palmitoyl-ACP (n-C16:0ACP) -> Hexadecanoyl-phosphate (n-C16:0) + Acyl carrier protein | cytoplasm | - | G_MBD0867119__46__1 and G_MBD0867115__46__1 | -
Acylphosphatase (C16:0) | Hexadecanoyl-phosphate (n-C16:0) + H2O -> 2 H+ + Phosphate + Hexadecanoate (n-C16:0) | cytoplasm | - | G_MBD0869756__46__1 | -
Acyl-(acyl carrier protein):phosphate acyltransferase (C18:1) | H+ + Phosphate + Cis-octadec-11-enoyl-[acyl-carrier protein] (n-C18:1) -> Octadecanoyl-phosphate (n-C18:1) + Acyl carrier protein | cytoplasm | - | G_MBD0867119__46__1 and G_MBD0867115__46__1 | -
Acylphosphatase (C18:1) | H2O + Octadecanoyl-phosphate (n-C18:1) -> 2 H+ + Octadecenoate (n-C18:1) + Phosphate | cytoplasm | - | G_MBD0869756__46__1 | -
2-acyl-glycerophospho-glycerol acyltransferase (n-C18:1) | Octadecenoate (n-C18:1) + ATP + 2-Acyl-sn-glycero-3-phosphoglycerol (n-C18:1) -> Diphosphate + Phosphatidylglycerol (dioctadec-11-enoyl, n-C18:1) + AMP | cytoplasm | - | G_MBD0872831__46__1 | -
2-acyl-glycerophospho-ethanolamine acyltransferase (n-C18:1) | Octadecenoate (n-C18:1) + ATP + 2-Acyl-sn-glycero-3-phosphoethanolamine (n-C18:1) -> Phosphatidylethanolamine (dioctadec-11-enoyl, n-C18:1) + Diphosphate + AMP | cytoplasm | - | G_MBD0869864__46__1 or G_MBD0871634__46__1 or G_MBD0869468__46__1 or G_MBD0870828__46__1 or G_MBD0869954__46__1 or G_MBD0872831__46__1 | -
Lysophospholipase L1 (2-acylglycerophosphotidate, n-C18:1) (periplasm) | H2O + 1-octadec-11-enoyl-sn-glycerol 3-phosphate -> Octadecenoate (n-C18:1) + H+ + Glycerol 3-phosphate | periplasm | - | G_MBD0868860__46__1 | -
Lysophospholipase L1 (2-acylglycerophosphoglycerol, n-C14:0) (periplasm) | H2O + 1-Acyl-sn-glycero-3-phosphoglycerol (n-C14:0) -> H+ + Tetradecanoate (n-C14:0) + Glycerophosphoglycerol | periplasm | - | G_MBD0868860__46__1 | -
Lysophospholipase L1 (2-acylglycerophosphoethanolamine, n-C16:1) (periplasm) | H2O + 1-Acyl-sn-glycero-3-phosphoethanolamine (n-C16:1) -> H+ + Sn-Glycero-3-phosphoethanolamine + Hexadecenoate (n-C16:1) | periplasm | - | G_MBD0868860__46__1 | -
Glycerophosphodiester phosphodiesterase (Glycerophosphoethanolamine) | H2O + Sn-Glycero-3-phosphoethanolamine -> H+ + Glycerol 3-phosphate + Ethanolamine | periplasm | 3.1.4.46, 3.1.4.2 | G_MBD0868863__46__1 | -
Lysophospholipase L1 (2-acylglycerophosphoethanolamine, n-C14:0) (periplasm) | H2O + 1-Acyl-sn-glycero-3-phosphoethanolamine (n-C14:0) -> H+ + Sn-Glycero-3-phosphoethanolamine + Tetradecanoate (n-C14:0) | periplasm | - | G_MBD0868860__46__1 | -
Lysophospholipase L1 (2-acylglycerophosphoglycerol, n-C12:0) (periplasm) | H2O + 1-Acyl-sn-glycero-3-phosphoglycerol (n-C12:0) -> H+ + Glycerophosphoglycerol + Dodecanoate (n-C12:0) | periplasm | - | G_MBD0868860__46__1 | -
Lysophospholipase L1 (2-acylglycerophosphoglycerol, n-C16:1) (periplasm) | H2O + 1-Acyl-sn-glycero-3-phosphoglycerol (n-C16:1) -> H+ + Glycerophosphoglycerol + Hexadecenoate (n-C16:1) | periplasm | - | G_MBD0868860__46__1 | -
Lysophospholipase L1 (2-acylglycerophosphoglycerol, n-C16:0) (periplasm) | H2O + 1-Acyl-sn-glycero-3-phosphoglycerol (n-C16:0) -> Hexadecanoate (n-C16:0) + H+ + Glycerophosphoglycerol | periplasm | - | G_MBD0868860__46__1 | -
Lysophospholipase L1 (2-acylglycerophosphoethanolamine, n-C18:1) (periplasm) | H2O + 1-Acyl-sn-glycero-3-phosphoethanolamine (n-C18:1) -> Octadecenoate (n-C18:1) + H+ + Sn-Glycero-3-phosphoethanolamine | periplasm | - | G_MBD0868860__46__1 | -
Lysophospholipase L1 (2-acylglycerophosphoethanolamine, n-C18:0) (periplasm) | H2O + 1-Acyl-sn-glycero-3-phosphoethanolamine (n-C18:0) -> H+ + Sn-Glycero-3-phosphoethanolamine + Octadecanoate (n-C18:0) | periplasm | - | G_MBD0868860__46__1 | -
Lysophospholipase L1 (2-acylglycerophosphoethanolamine, n-C16:0) (periplasm) | H2O + 1-Acyl-sn-glycero-3-phosphoethanolamine (n-C16:0) -> Hexadecanoate (n-C16:0) + H+ + Sn-Glycero-3-phosphoethanolamine | periplasm | - | G_MBD0868860__46__1 | -
Lysophospholipase L1 (2-acylglycerophosphoethanolamine, n-C14:1) (periplasm) | H2O + 1-Acyl-sn-glycero-3-phosphoethanolamine (n-C14:1) -> H+ + Sn-Glycero-3-phosphoethanolamine + Tetradecenoate (n-C14:1) | periplasm | - | G_MBD0868860__46__1 | -
Lysophospholipase L1 (2-acylglycerophosphoglycerol, n-C18:1) (periplasm) | H2O + 1-Acyl-sn-glycero-3-phosphoglycerol (n-C18:1) -> Octadecenoate (n-C18:1) + H+ + Glycerophosphoglycerol | periplasm | - | G_MBD0868860__46__1 | -
Lysophospholipase L1 (2-acylglycerophosphoglycerol, n-C18:0) (periplasm) | H2O + 1-Acyl-sn-glycero-3-phosphoglycerol (n-C18:0) -> H+ + Octadecanoate (n-C18:0) + Glycerophosphoglycerol | periplasm | - | G_MBD0868860__46__1 | -
Aldose reductase (acetol) | H+ + NADH + Acetol cytosol -> NAD+ + (R)-Propane-1,2-diol | cytoplasm | - | G_MBD0869640__46__1 | -
Diacylglycerol kinase (n-C12:0) | ATP + 1,2-Diacyl-sn-glycerol (didodecanoyl, n-C12:0) -> H+ + ADP + 1,2-didodecanoyl-sn-glycerol 3-phosphate | cytoplasm | - | G_MBD0867015__46__1 | -
Phospholipase A1 (phosphatidate, n-C18:0) (periplasm) | H2O + 1,2-dioctadecanoyl-sn-glycerol 3-phosphate -> Octadecanoate (n-C18:0) + 2-octadecanoyl-sn-glycerol 3-phosphate | periplasm | 3.1.1.32 | G_MBD0872066__46__1 | -
Phospholipase A1 (phosphatidate, n-C16:0) (periplasm) | H2O + 1,2-dihexadecanoyl-sn-glycerol 3-phosphate -> Hexadecanoate (n-C16:0) + 2-hexadecanoyl-sn-glycerol 3-phosphate | periplasm | 3.1.1.32 | G_MBD0872066__46__1 | -
Phospholipase A1 (phosphatidate, n-C14:1) (periplasm) | H2O + 1,2-ditetradec-7-enoyl-sn-glycerol 3-phosphate -> 2-tetradec-7-enoyl-sn-glycerol 3-phosphate + Tetradecenoate (n-C14:1) | periplasm | 3.1.1.32 | G_MBD0872066__46__1 | -
Phospholipase A1 (phosphatidate, n-C14:0) (periplasm) | H2O + 1,2-ditetradecanoyl-sn-glycerol 3-phosphate -> 2-tetradecanoyl-sn-glycerol 3-phosphate + Tetradecanoate (n-C14:0) | periplasm | 3.1.1.32 | G_MBD0872066__46__1 | -
Phospholipase A1 (phosphatidate, n-C12:0) (periplasm) | H2O + 1,2-didodecanoyl-sn-glycerol 3-phosphate -> Dodecanoate (n-C12:0) + 2-dodecanoyl-sn-glycerol 3-phosphate | periplasm | 3.1.1.32 | G_MBD0872066__46__1 | -
Phospholipase A2 (phosphatidylethanolamine, n-C12:0) (periplasm) | H2O + Phosphatidylethanolamine (didodecanoyl, n-C12:0) -> H+ + 1-Acyl-sn-glycero-3-phosphoethanolamine (n-C12:0) + Dodecanoate (n-C12:0) | periplasm | - | G_MBD0872066__46__1 | -
Lysophospholipase L1 (2-acylglycerophosphoethanolamine, n-C12:0) (periplasm) | H2O + 1-Acyl-sn-glycero-3-phosphoethanolamine (n-C12:0) -> H+ + Sn-Glycero-3-phosphoethanolamine + Dodecanoate (n-C12:0) | periplasm | - | G_MBD0868860__46__1 | -
Phospholipase A1 (phosphatidylethanolamine, n-C18:0) (periplasm) | H2O + Phosphatidylethanolamine (dioctadecanoyl, n-C18:0) -> H+ + Octadecanoate (n-C18:0) + 2-Acyl-sn-glycero-3-phosphoethanolamine (n-C18:0) | periplasm | 3.1.1.32 | G_MBD0872066__46__1 | -
Phospholipase A1 (phosphatidylethanolamine, n-C16:0) (periplasm) | H2O + Phosphatidylethanolamine (dihexadecanoyl, n-C16:0) -> Hexadecanoate (n-C16:0) + H+ + 2-Acyl-sn-glycero-3-phosphoethanolamine (n-C16:0) | periplasm | 3.1.1.32 | G_MBD0872066__46__1 | -
Phospholipase A1 (phosphatidylethanolamine, n-C14:0) (periplasm) | Phosphatidylethanolamine (ditetradecanoyl, n-C14:0) + H2O -> 2-Acyl-sn-glycero-3-phosphoethanolamine (n-C14:0) + H+ + Tetradecanoate (n-C14:0) | periplasm | - | G_MBD0872066__46__1 | -
Apolipoprotein N-acyltransferase (phosphatidylethanolamine, periplasm) | Applipoprotein + Phosphatidylethanolamine (dihexadecanoyl, n-C16:0) -> Lipoprotein + 2-Acyl-sn-glycero-3-phosphoethanolamine (n-C16:0) | periplasm | - | G_MBD0871743__46__1 | -